One subsystem of . (ModelSEED/MicrobiomeNotebooks), a genome-scale metabolic model of Hominimerdicola alba: 18 reactions and 29 genes.
The model file names no subsystems; reactions are grouped by the subsystem or pathway that their identifiers have in BiGG, VMH, KEGG or MetaCyc, so a group may be only a fragment of its pathway.

reaction | equation | compartment | EC | gene rule | PMID
N2-Acetyl-L-ornithine:2-oxoglutarate aminotransferase | 2-Oxoglutarate + N-Acetylornithine <-> L-Glutamate + 2-Acetamido-5-oxopentanoate | cytosol | 2.6.1.11 | OOIBGL_12305 | -
ATP:L-glutamate 5-phosphotransferase | ATP + L-Glutamate -> ADP + L-Glutamyl 5-phosphate | cytosol | 2.7.2.11 | OOIBGL_01175 | -
L-glutamate-5-semialdehyde:NADP+ 5-oxidoreductase (phosphorylating) | NADPH + H+ + L-Glutamyl 5-phosphate -> NADP + Phosphate + L-Glutamate5-semialdehyde | cytosol | 1.2.1.41 | OOIBGL_01170 | -
L-glutamate 5-semialdehyde dehydratase (spontaneous) | L-Glutamate5-semialdehyde -> H2O + H+ + 1-Pyrroline-5-carboxylate | cytosol | - | - | -
L-Proline:NADP+ 5-oxidoreductase | NADP + L-Proline <-> NADPH + 2 H+ + 1-Pyrroline-5-carboxylate | cytosol | 1.5.1.2 | OOIBGL_15600 | -
L-Proline:NAD+ 5-oxidoreductase | NAD + L-Proline <-> NADH + 2 H+ + 1-Pyrroline-5-carboxylate | cytosol | 1.5.1.2 | OOIBGL_15600 | -
Acetyl-CoA:L-glutamate N-acetyltransferase | Acetyl-CoA + L-Glutamate -> CoA + H+ + N-Acetyl-L-glutamate | cytosol | 2.3.1.1 | OOIBGL_12275 or OOIBGL_00795 or OOIBGL_00940 or OOIBGL_02325 or OOIBGL_04130 or OOIBGL_06640 or OOIBGL_07120 or OOIBGL_07635 or OOIBGL_07870 or OOIBGL_09195 or OOIBGL_12250 or OOIBGL_12285 or OOIBGL_14035 or OOIBGL_14955 or OOIBGL_15455 or OOIBGL_17740 | -
N2-Acetyl-L-ornithine:L-glutamate N-acetyltransferase | L-Glutamate + N-Acetylornithine <-> Ornithine + N-Acetyl-L-glutamate | cytosol | 2.3.1.35 | OOIBGL_12275 | -
N2-Acetyl-L-ornithine amidohydrolase | H2O + N-Acetylornithine <-> Acetate + Ornithine | cytosol | 3.5.1.14, 3.5.1.16 | OOIBGL_01505 | -
N-acetyl-L-citrulline amidohydrolase | H2O + N-Acetyl-L-citrulline <-> Acetate + Citrulline | cytosol | 3.5.1.16 | OOIBGL_01505 | -
Carbamoyl-phosphate:L-ornithine carbamoyltransferase | Ornithine + Carbamoylphosphate -> Phosphate + H+ + Citrulline | cytosol | 2.1.3.3 | OOIBGL_12310 | -
ATP:N-acetyl-L-glutamate 5-phosphotransferase | ATP + N-Acetyl-L-glutamate <-> ADP + n-acetylglutamyl-phosphate | cytosol | 2.7.2.8 | OOIBGL_12295 or OOIBGL_12295 | -
N-acetyl-L-glutamate-5-semialdehyde:NADP+ 5-oxidoreductase (phosphrylating) | NADPH + H+ + n-acetylglutamyl-phosphate -> NADP + Phosphate + 2-Acetamido-5-oxopentanoate | cytosol | 1.2.1.38 | OOIBGL_12265 | -
L-arginine carboxy-lyase (agmatine-forming) | L-Arginine + H+ -> CO2 + Agmatine | cytosol | 4.1.1.19 | OOIBGL_02060 or OOIBGL_14750 | -
Agmatine amidinohydrolase | H2O + Agmatine -> Urea + Putrescine | cytosol | 3.5.3.11 | OOIBGL_02165 | -
carboxyspermidine:NADP+ oxidoreductase | NADPH + H+ + Putrescine + L-Aspartate4-semialdehyde <-> H2O + NADP + (2S)-2-amino-5-[(3-aminopropyl)amino]pentanoate | cytosol | 1.5.1.-, 1.5.1.43 | OOIBGL_02055 | -
carboxyspermidine carboxy-lyase (spermidine-forming) | H+ + (2S)-2-amino-5-[(3-aminopropyl)amino]pentanoate -> CO2 + Spermidine | cytosol | 4.1.1.-, 4.1.1.96 | OOIBGL_01735 | -
rxn05129 | Phosphocreatine -> Phosphate + Creatinine | cytosol | - | - | -

Genes: OOIBGL_01175, OOIBGL_12275, OOIBGL_00795, OOIBGL_00940, OOIBGL_02325, OOIBGL_04130, OOIBGL_06640, OOIBGL_07120, OOIBGL_07635, OOIBGL_07870, OOIBGL_09195, OOIBGL_12250, OOIBGL_12285, OOIBGL_14035, OOIBGL_14955, OOIBGL_15455, OOIBGL_17740, OOIBGL_12305, OOIBGL_02060, OOIBGL_14750, OOIBGL_12295, OOIBGL_15600, OOIBGL_01505, OOIBGL_02165, OOIBGL_01170, OOIBGL_12265, OOIBGL_12310, OOIBGL_01735, OOIBGL_02055

Subsystem: Arginine and proline metabolism